Alginate biosynthesis in an organism or community that the file does not name
Subsystem of SRR9205809.asm1 (Gibbons-Lab/2021_microbiome_course_data), a genome-scale metabolic model of an organism or community that the file does not name. It holds 4 reactions and 2 genes.
The model file names no subsystems; reactions are grouped by the subsystem or pathway that their identifiers have in BiGG, VMH, KEGG or MetaCyc, so a group may be only a fragment of its pathway.

1. GDP mannose 6 dehydrogenase
   GDP-D-mannose + H2O + 2 NAD+ => GDP D mannuronate + 3 H+ + 2 NADH  (cytosol)
   Genes: k141_63_50

2. Prealginate biosynthesis from KT2440
   5 GDP D mannuronate [cytosol] + H2O [cytosol] => 5 GDP [cytosol] + 5 H+ [periplasm] + Prealginate KT2440 beta 1 4 linked copolymers of beta D mannuronic acid 5 units [periplasm]

3. O Acetylation of Alginate  5 units   acetyl coa dependent
   5 Acetyl-CoA [cytosol] + Prealginate KT2440 beta 1 4 linked copolymers of beta D mannuronic acid 5 units [periplasm] => Alginate 5 units of D mannuronate completelly acetylated [periplasm] + 5 CoA [cytosol]
   Genes: k141_65_261

4. Alginate secretion  AlgE dependent
   Alginate 5 units of D mannuronate completelly acetylated [periplasm] => Alginate 5 units of D mannuronate completelly acetylated [extracellular space]